1965587.0 (lanl/friendlyNets): Reactions with no subsystem (part 1 of 2)
Organism: Anaeromassilibacillus sp. An200
249 reactions and 190 genes.

1. DNA replication
   => DNA replication  (cytosol)
   Genes: (WP_087239243.1 and WP_087242246.1 and (WP_275532268.1 or WP_087237106.1 or WP_140401181.1) and WP_087240920.1 and (WP_000200031.1 or WP_087239989.1) and WP_087240871.1 and WP_087240563.1 and WP_162611286.1 and (WP_015534242.1 or WP_242969505.1) and WP_087236935.1 and WP_087240572.1 and WP_087240873.1 and WP_087242244.1 and WP_087239252.1 and WP_087240056.1 and WP_087240408.1) or WP_087236960.1 or WP_087237763.1

2. biomass
   0.00719528 Siroheme + 0.00719528 Mn2+ + 0.0544956 L-Tryptophan + 0.0251172 Phosphatidylglycerol dioctadecanoyl + 0.00309563 Stearoyllipoteichoic acid (n=24), linked, unsubstituted + 0.00309563 Stearoyllipoteichoic acid (n=24), linked, glucose substituted + 0.0251172 phosphatidylethanolamine dioctadecanoyl + 0.00719528 Heme + 0.0251172 Stearoylcardiolipin (B. subtilis) + 0.00309563 Stearoyllipoteichoic acid (n=24), linked, N-acetyl-D-glucosamine + 0.00309563 tcam + 0.00719528 Ca2+ + 0.00719528 GSH + 0.00309563 Stearoyllipoteichoic acid (n=24), linked, D-alanine substituted + 0.0116907 dGTP + 0.00719528 S-Adenosyl-L-methionine + 0.409331 Glycine + 0.176189 L-Phenylalanine + RNA transcription + Protein biosynthesis + 0.161028 L-Proline + 0.00719528 Calomide + 0.00719528 Tetrahydrofolate + 0.00719528 FAD + 0.0151845 TTP + 0.0424026 GTP + 0.00309563 glycerol teichoic acid (n=45), linked, unsubstituted + 0.11104 L-Tyrosine + 0.186842 L-Threonine + 0.267561 L-Alanine + 0.00719528 Sulfate + 0.0261242 CTP + 0.261005 L-Glutamine + 41.2914 ATP + 0.00719528 NADP + 0.056954 L-Cysteine + 0.00719528 Fe2+ + 0.00719528 BIOT + 0.193398 L-Arginine + 0.00719528 Putrescine + 0.34746 L-Leucine + 0.00719528 UDP-N-acetylglucosamine + 0.00719528 CoA + 0.00719528 ACP + 0.00719528 Spermidine + 0.148326 L-Aspartate + 0.00719528 TPP + 0.00309563 glycerol teichoic acid (n=45), linked, D-ala substituted + 0.00719528 Mg + 0.00309563 Bactoprenyl diphosphate + 0.00719528 NAD + DNA replication + 0.261005 L-Glutamate + 0.00309563 Peptidoglycan polymer (n subunits) + 0.0151845 dATP + 0.00719528 FMN + 0.00719528 K+ + 0.216753 L-Serine + 0.00719528 Zn2+ + 0.00719528 Menaquinone 8 + 0.307716 L-Valine + 0.148326 L-Asparagine + 41.257 H+ + 0.0819482 L-Histidine + 0.113498 L-Methionine + 0.00719528 Cl- + 0.0116907 dCTP + 0.00719528 Riboflavin + 0.270429 L-Isoleucine + 0.0282247 UTP + 0.00719528 5-Methyltetrahydrofolate + 0.00719528 fe3 + 0.323695 L-Lysine + 0.00719528 10-Formyltetrahydrofolate + 0.00309563 glycerol teichoic acid (n=45), linked, glucose substituted + 0.00719528 Ubiquinone-8 + 0.00719528 Co2+ + 0.00719528 Cu2+ + 0.00719528 Pyridoxal phosphate + 0.00719528 2-Demethylmenaquinone 8 => Biomass + 0.00719528 Cobinamide + 41.2498 Phosphate + 0.00719528 apo-ACP + 0.00719528 Dimethylbenzimidazole + 41.257 ADP + 0.0123825 Peptidoglycan polymer (n-1 subunits) + 45.354 H2O + 0.184897 PPi  (cytosol)

3. Teichoic acid (glucose substituted) export, EC 3.6.3.40
   Prenol-45n teichoic acid-glucose substituted + Peptidoglycan polymer (n-1 subunits) <=> glycerol teichoic acid (n=45), linked, glucose substituted + H+ + Undecaprenylphosphate  (cytosol)
   Genes: WP_087242685.1

4. Teichoic acid (unsubstituted) export, EC 3.6.3.40
   Prenol-45n teichoic acid + Peptidoglycan polymer (n-1 subunits) <=> glycerol teichoic acid (n=45), linked, unsubstituted + H+ + Undecaprenylphosphate  (cytosol)
   Genes: WP_087242685.1

5. Teichoic acid (D-alanine substituted) export, EC 3.6.3.40
   Prenol-45n teichoic acid-alanine substituted + Peptidoglycan polymer (n-1 subunits) <=> glycerol teichoic acid (n=45), linked, D-ala substituted + H+ + Undecaprenylphosphate  (cytosol)
   Genes: WP_087242685.1

6. Peptidoglycan subunit synthesis
   Undecaprenyl-diphospho-N-acetylmuramoyl--N-acetylglucosamine-L-ala-D-glu-meso-2-6-diaminopimeloyl-D-ala-D-ala + Peptidoglycan polymer (n-1 subunits) <=> Bactoprenyl diphosphate + Peptidoglycan polymer (n subunits)  (cytosol)
   Genes: WP_087238784.1 or WP_087240735.1

7. aminopeptidase, EC 3.4.13.18
   H2O + gly-asp-L <=> Glycine + L-Aspartate  (cytosol)
   Genes: WP_087238177.1 or WP_087237127.1 or WP_162611315.1 or WP_087240904.1

8. Gly-Phe aminopeptidase, EC 3.4.11.2
   Gly-Phe + H2O <=> L-Phenylalanine + Glycine  (cytosol)
   Genes: WP_087238177.1 or WP_087237127.1 or WP_162611315.1 or WP_087240904.1

9. aminopeptidase, EC 3.4.13.18
   H2O + L-alanylglycine <=> L-Alanine + Glycine  (cytosol)
   Genes: WP_087238177.1 or WP_087237127.1 or WP_162611315.1 or WP_087240904.1

10. Gly-Try aminopeptidase, EC 3.4.11.2
   Gly-Tyr + H2O <=> L-Tyrosine + Glycine  (cytosol)
   Genes: WP_087238177.1 or WP_087237127.1 or WP_162611315.1 or WP_087240904.1

11. aminopeptidase, EC 3.4.13.18
   Gly-Gln + H2O <=> Glycine + L-Glutamine  (cytosol)
   Genes: WP_087238177.1 or WP_087237127.1 or WP_162611315.1 or WP_087240904.1

12. Gly-Cys aminopeptidase, EC 3.4.11.2
   Gly-Cys + H2O <=> Glycine + L-Cysteine  (cytosol)
   Genes: WP_087238177.1 or WP_087237127.1 or WP_162611315.1 or WP_087240904.1

13. methionyl aminopeptidase
   gly-glu-L + H2O <=> L-Glutamate + Glycine  (cytosol)
   Genes: WP_087238177.1 or WP_087237127.1 or WP_162611315.1 or WP_087240904.1

14. 10-Formyltetrahydrofolate:L-glutamate ligase (ADP-forming), EC 6.3.2.12, 6.3.2.17
   10-Formyltetrahydrofolate + ATP + L-Glutamate => 10-Formyl-THF-L-glutamate + ADP + Phosphate + H+  (cytosol)
   Genes: WP_242969533.1 and WP_242969533.1

15. methionyl aminopeptidase
   H2O + ala-L-glu-L <=> L-Glutamate + L-Alanine  (cytosol)
   Genes: WP_087238177.1 or WP_087237127.1 or WP_162611315.1 or WP_087240904.1

16. methionyl aminopeptidase
   H2O + ala-L-Thr-L <=> L-Threonine + L-Alanine  (cytosol)
   Genes: WP_087238177.1 or WP_087237127.1 or WP_162611315.1 or WP_087240904.1

17. aminopeptidase, EC 3.4.13.18
   Ala-Gln + H2O <=> L-Alanine + L-Glutamine  (cytosol)
   Genes: WP_087238177.1 or WP_087237127.1 or WP_162611315.1 or WP_087240904.1

18. aminopeptidase, EC 3.4.13.18
   H2O + ala-L-asp-L <=> L-Alanine + L-Aspartate  (cytosol)
   Genes: WP_087238177.1 or WP_087237127.1 or WP_162611315.1 or WP_087240904.1

19. aminopeptidase, EC 3.4.13.18
   Ala-His + H2O <=> L-Alanine + L-Histidine  (cytosol)
   Genes: WP_087238177.1 or WP_087237127.1 or WP_162611315.1 or WP_087240904.1

20. methionyl aminopeptidase
   met-L-ala-L + H2O + H+ <=> L-Alanine + L-Methionine  (cytosol)
   Genes: WP_087238177.1 or WP_087237127.1 or WP_162611315.1 or WP_087240904.1

21. UDP-N-acetylmuramate-alanine ligase
   ATP + L-Alanine + UDP-MurNAc => H2O + ADP + Phosphate + UDP-N-acetylmuramoyl-L-alanine  (cytosol)

22. aminopeptidase, EC 3.4.13.18
   H2O + Gly-Met <=> Glycine + L-Methionine  (cytosol)
   Genes: WP_087238177.1 or WP_087237127.1 or WP_162611315.1 or WP_087240904.1

23. Gly-Leu aminopeptidase, EC 3.4.11.2
   Gly-Leu + H2O <=> Glycine + L-Leucine  (cytosol)
   Genes: WP_087238177.1 or WP_087237127.1 or WP_162611315.1 or WP_087240904.1

24. methionyl aminopeptidase
   H2O + gly-asn-L <=> Glycine + L-Asparagine  (cytosol)
   Genes: WP_087238177.1 or WP_087237127.1 or WP_162611315.1 or WP_087240904.1

25. Lysophospholipase L1 (2-acylglycerophosphoethanolamine, n-C16:1) (periplasm), EC 3.1.1.5
   1-Acyl-sn-glycero-3-phosphoethanolamine hexadec-9-enoyl + H2O <=> Glycerophosphoethanolamine + hexadecenoate + H+  (cytosol)
   Genes: WP_162611424.1

26. Lysophospholipase L2 (2-acylglycerophosphoethanolamine, n-C12:0), EC 3.1.1.5
   2-Acyl-sn-glycero-3-phosphoethanolamine dodecanoyl + H2O <=> H+ + Glycerophosphoethanolamine + ddca  (cytosol)
   Genes: WP_162611424.1

27. Lysophospholipase L1 (2-acylglycerophosphoethanolamine, n-C18:1) (periplasm), EC 3.1.1.5
   L-2-Lysophosphatidylethanolamine + H2O <=> H+ + Glycerophosphoethanolamine + octadecenoate  (cytosol)
   Genes: WP_162611424.1

28. Lysophospholipase L2 (2-acylglycerophosphoethanolamine, n-C16:0), EC 3.1.1.5
   2-Acyl-sn-glycero-3-phosphoethanolamine (n-C16:0) + H2O <=> Palmitate + H+ + Glycerophosphoethanolamine  (cytosol)
   Genes: WP_162611424.1

29. Lysophospholipase L1 (2-acylglycerophosphotidate, n-C16:0) (periplasm), EC 3.1.1.5
   1-hexadecanoyl-sn-glycerol 3-phosphate + H2O <=> 2 H+ + Glycerol-3-phosphate + Palmitate  (cytosol)
   Genes: WP_162611424.1

30. isopentadecanoyl-CDPdiacylglycerol:sn-glycerol-3-phosphate 3-phosphatidyltransferase, EC 2.7.8.5
   Glycerol-3-phosphate + CDP-1,2-diisopentadecanoylglycerol <=> Diisopentadecanoylphosphatidylglycerophosphate + CMP  (cytosol)
   Genes: WP_087238967.1 or WP_087238995.1

31. Lysophospholipase L2 (2-acylglycerophosphotidate, n-C12:0), EC 3.1.1.5
   2-dodecanoyl-sn-glycerol 3-phosphate + H2O <=> ddca + 2 H+ + Glycerol-3-phosphate  (cytosol)
   Genes: WP_162611424.1

32. Lysophospholipase L1 (2-acylglycerophosphotidate, n-C12:0) (periplasm), EC 3.1.1.5
   1-dodecanoyl-sn-glycerol 3-phosphate + H2O <=> H+ + Glycerol-3-phosphate + ddca  (cytosol)
   Genes: WP_162611424.1

33. Lysophospholipase L2 (2-acylglycerophosphotidate, n-C18:1), EC 3.1.1.5
   2-octadec-11-enoyl-sn-glycerol 3-phosphate + H2O <=> octadecenoate + 2 H+ + Glycerol-3-phosphate  (cytosol)
   Genes: WP_162611424.1

34. Lysophospholipase L1 (2-acylglycerophosphotidate, n-C18:1) (periplasm), EC 3.1.1.5
   1-octadec-11-enoyl-sn-glycerol 3-phosphate + H2O <=> 2 H+ + Glycerol-3-phosphate + octadecenoate  (cytosol)
   Genes: WP_162611424.1

35. anteisopentadecanoyl-CDPdiacylglycerol:sn-glycerol-3-phosphate 3-phosphatidyltransferase, EC 2.7.8.5
   CDP-1,2-dianteisopentadecanoylglycerol + Glycerol-3-phosphate <=> Dianteisopentadecanoylphosphatidylglycerophosphate + CMP  (cytosol)
   Genes: WP_087238967.1 or WP_087238995.1

36. Phosphatidylglycerol synthase (n-C16:0), EC 2.7.8.5
   CDP-1,2-dihexadecanoylglycerol + Glycerol-3-phosphate <=> Phosphatidylglycerophosphate dihexadecanoyl + CMP  (cytosol)
   Genes: WP_087238967.1 or WP_087238995.1

37. Phosphatidylglycerol synthase (n-C18:1), EC 2.7.8.5
   CDP-1,2-dioctadec-11-enoylglycerol + Glycerol-3-phosphate <=> Phosphatidylglycerophosphate dioctadec-11-enoyl + CMP  (cytosol)
   Genes: WP_087238967.1 or WP_087238995.1

38. Lysophospholipase L2 (2-acylglycerophosphotidate, n-C18:0), EC 3.1.1.5
   2-octadecanoyl-sn-glycerol 3-phosphate + H2O <=> ocdca + 2 H+ + Glycerol-3-phosphate  (cytosol)
   Genes: WP_162611424.1

39. Lysophospholipase L1 (2-acylglycerophosphotidate, n-C18:0) (periplasm), EC 3.1.1.5
   H2O + 1-octadecanoyl-sn-glycerol 3-phosphate <=> H+ + Glycerol-3-phosphate + ocdca  (cytosol)
   Genes: WP_162611424.1

40. isohexadecanoyl-CDPdiacylglycerol:sn-glycerol-3-phosphate 3-phosphatidyltransferase, EC 2.7.8.5
   Glycerol-3-phosphate + CDP-1,2-diisohexadecanoylglycerol <=> Diisohexadecanoylphosphatidylglycerophosphate + CMP  (cytosol)
   Genes: WP_087238967.1 or WP_087238995.1

41. Lysophospholipase L2 (2-acylglycerophosphotidate, n-C16:1), EC 3.1.1.5
   2-hexadec-9-enoyl-sn-glycerol 3-phosphate + H2O <=> 2 H+ + Glycerol-3-phosphate + hexadecenoate  (cytosol)
   Genes: WP_162611424.1

42. glycerol-3-phosphate acyltransferase (C12:0), EC 2.3.1.15
   Glycerol-3-phosphate + Dodecanoyl-ACP => ACP + 1-dodecanoyl-sn-glycerol 3-phosphate  (cytosol)
   Genes: WP_087240782.1 or WP_087237952.1 or WP_087241243.1

43. acyl-[acyl-carrier-protein] synthetase  (n-C16:1), EC 6.2.1.20
   ATP + ACP + hexadecenoate => Hexadecenoyl-ACP + PPi + AMP + 2 H+  (cytosol)
   Genes: WP_087240782.1 or WP_087237952.1 or WP_087241243.1

44. 1-hexadec-7-enoyl-sn-glycerol 3-phosphate O-acyltransferase (n-C16:1), EC 2.3.1.51
   1-hexadec-9-enoyl-sn-glycerol 3-phosphate + H+ + Hexadecenoyl-ACP => ACP + 1,2-dihexadec-9-enoyl-sn-glycerol 3-phosphate  (cytosol)
   Genes: WP_087237801.1 or WP_087237799.1

45. laurate-[acyl-carrier-protein] ligase, EC 6.2.1.20
   ATP + ddca + ACP => PPi + AMP + H+ + Dodecanoyl-ACP  (cytosol)
   Genes: WP_087240782.1 or WP_087237952.1 or WP_087241243.1

46. 1-tetradecanoyl-sn-glycerol 3-phosphate O-acyltransferase (n-C12:0), EC 2.3.1.51
   Dodecanoyl-ACP + H+ + 1-dodecanoyl-sn-glycerol 3-phosphate => 1,2-didodecanoyl-sn-glycerol 3-phosphate + ACP  (cytosol)
   Genes: WP_087237801.1 or WP_087237799.1

47. acyl-[acyl-carrier-protein] synthetase  (n-C14:1), EC 6.2.1.20
   ATP + ACP + tetradecenoate => PPi + AMP + 2 H+ + Tetradecenoyl-ACP  (cytosol)
   Genes: WP_087240782.1 or WP_087237952.1 or WP_087241243.1

48. 1-tetradec-7-enoyl-sn-glycerol 3-phosphate O-acyltransferase (n-C14:1), EC 2.3.1.51
   Tetradecenoyl-ACP + H+ + 1-tetradec-7-enoyl-sn-glycerol 3-phosphate => ACP + 1,2-ditetradec-7-enoyl-sn-glycerol 3-phosphate  (cytosol)
   Genes: WP_087237801.1 or WP_087237799.1

49. CDP-diacylglycerol synthetase (n-C14:1), EC 2.7.7.41
   1,2-ditetradec-7-enoyl-sn-glycerol 3-phosphate + CTP => CDP-1,2-ditetradec-7-enoylglycerol + PPi + H+  (cytosol)
   Genes: WP_242969368.1

50. Phosphatidylglycerol synthase (n-C14:1), EC 2.7.8.5
   Glycerol-3-phosphate + CDP-1,2-ditetradec-7-enoylglycerol <=> Phosphatidylglycerophosphate ditetradec-7-enoyl + CMP  (cytosol)
   Genes: WP_087238967.1 or WP_087238995.1

51. glycerol-3-phosphate acyltransferase (C14:1), EC 2.3.1.15
   2 H+ + Glycerol-3-phosphate + Tetradecenoyl-ACP => ACP + 1-tetradec-7-enoyl-sn-glycerol 3-phosphate  (cytosol)
   Genes: WP_087240782.1 or WP_087237952.1 or WP_087241243.1

52. Lysophospholipase L1 (2-acylglycerophosphotidate, n-C14:1) (periplasm), EC 3.1.1.5
   1-tetradec-7-enoyl-sn-glycerol 3-phosphate + H2O => tetradecenoate + 2 H+ + Glycerol-3-phosphate  (cytosol)
   Genes: WP_162611424.1

53. Phosphatidylglycerol synthase (n-C18:0), EC 2.7.8.5
   Glycerol-3-phosphate + CDP-1,2-dioctadecanoylglycerol <=> Phosphatidylglycerophosphate dioctadecanoyl + CMP  (cytosol)
   Genes: WP_087238967.1 or WP_087238995.1

54. phosphatidylglycerol phosphate phosphatase (n-C18:0), EC 3.1.3.27
   H2O + Phosphatidylglycerophosphate dioctadecanoyl => Phosphate + H+ + Phosphatidylglycerol dioctadecanoyl  (cytosol)

55. stearoyl-cardiolipin synthase
   2 Phosphatidylglycerol dioctadecanoyl => Glycerol + Stearoylcardiolipin (B. subtilis)  (cytosol)

56. Lysophospholipase L2 (2-acylglycerophosphotidate, n-C16:0), EC 3.1.1.5
   2-hexadecanoyl-sn-glycerol 3-phosphate + H2O <=> 2 H+ + Glycerol-3-phosphate + Palmitate  (cytosol)
   Genes: WP_162611424.1

57. Lysophospholipase L2 (2-acylglycerophosphotidate, n-C14:0), EC 3.1.1.5
   2-tetradecanoyl-sn-glycerol 3-phosphate + H2O <=> 2 H+ + Glycerol-3-phosphate + Myristic acid  (cytosol)
   Genes: WP_162611424.1

58. Glycerophosphodiester phosphodiesterase (Glycerophosphoserine), EC 3.1.4.46
   Glycerophosphoserine + H2O <=> L-Serine + H+ + Glycerol-3-phosphate  (cytosol)
   Genes: WP_242969487.1

59. Phosphatidylserine syntase (n-C18:0), EC 2.7.8.8
   L-Serine + CDP-1,2-dioctadecanoylglycerol => CMP + 2 H+ + phosphatidylserine dioctadecanoyl  (cytosol)

60. Phosphatidylserine decarboxylase (n-C18:0), EC 4.1.1.65
   phosphatidylserine dioctadecanoyl + 2 H+ => CO2 + phosphatidylethanolamine dioctadecanoyl  (cytosol)

61. anteisoheptadecanoyl-CDPdiacylglycerol:sn-glycerol-3-phosphate 3-phosphatidyltransferase, EC 2.7.8.5
   Glycerol-3-phosphate + CDP-1,2-dianteisoheptadecanoylglycerol <=> Dianteisoheptadecanoylphosphatidylglycerophosphate + CMP  (cytosol)
   Genes: WP_087238967.1 or WP_087238995.1

62. Phosphatidylglycerol synthase (n-C14:0), EC 2.7.8.5
   CDP-1,2-ditetradecanoylglycerol + Glycerol-3-phosphate <=> Phosphatidylglycerophosphate ditetradecanoyl + CMP  (cytosol)
   Genes: WP_087238967.1 or WP_087238995.1

63. isoheptadecanoyl-CDPdiacylglycerol:sn-glycerol-3-phosphate 3-phosphatidyltransferase, EC 2.7.8.5
   CDP-1,2-diisoheptadecanoylglycerol + Glycerol-3-phosphate <=> Diisoheptadecanoylphosphatidylglycerophosphate + CMP  (cytosol)
   Genes: WP_087238967.1 or WP_087238995.1

64. glycerol-3-phosphate acyltransferase (C16:0), EC 2.3.1.15
   2 H+ + Glycerol-3-phosphate + Palmitoyl-ACP => ACP + 1-hexadecanoyl-sn-glycerol 3-phosphate  (cytosol)
   Genes: WP_087240782.1 or WP_087237952.1 or WP_087241243.1

65. 1-hexadecanoyl-sn-glycerol 3-phosphate O-acyltransferase (n-C16:0), EC 2.3.1.51
   Palmitoyl-ACP + H+ + 1-hexadecanoyl-sn-glycerol 3-phosphate => 1,2-dihexadecanoyl-sn-glycerol 3-phosphate + ACP  (cytosol)
   Genes: WP_087237801.1 or WP_087237799.1

66. CDP-diacylglycerol synthetase (n-C16:0), EC 2.7.7.41
   CTP + 1,2-dihexadecanoyl-sn-glycerol 3-phosphate => PPi + H+ + CDP-1,2-dihexadecanoylglycerol  (cytosol)
   Genes: WP_242969368.1

67. palmitoyl-1-acylglycerol-3-phosphate O-acyltransferase, EC 2.3.1.51
   Palmitoyl-CoA + 1-hexadecanoyl-sn-glycerol 3-phosphate => CoA + 1,2-dihexadecanoyl-sn-glycerol 3-phosphate  (cytosol)
   Genes: WP_087237801.1 or WP_087237799.1

68. Lysophospholipase L1 (2-acylglycerophosphotidate, n-C16:1) (periplasm), EC 3.1.1.5
   H2O + 1-hexadec-9-enoyl-sn-glycerol 3-phosphate <=> 2 H+ + Glycerol-3-phosphate + hexadecenoate  (cytosol)
   Genes: WP_162611424.1

69. isotetradecanoyl-CDPdiacylglycerol:sn-glycerol-3-phosphate 3-phosphatidyltransferase, EC 2.7.8.5
   Glycerol-3-phosphate + CDP-1,2-diisotetradecanoylglycerol <=> Diisotetradecanoylphosphatidylglycerophosphate + CMP  (cytosol)
   Genes: WP_087238967.1 or WP_087238995.1

70. Lysophospholipase L1 (2-acylglycerophosphotidate, n-C14:0) (periplasm), EC 3.1.1.5
   H2O + 1-tetradecanoyl-sn-glycerol 3-phosphate <=> H+ + Glycerol-3-phosphate + Myristic acid  (cytosol)
   Genes: WP_162611424.1

71. Phosphatidylglycerol synthase (n-C12:0), EC 2.7.8.5
   Glycerol-3-phosphate + CDP-1,2-didodecanoylglycerol <=> Phosphatidylglycerophosphate didodecanoyl + CMP  (cytosol)
   Genes: WP_087238967.1 or WP_087238995.1

72. Phosphatidylglycerol synthase (n-C16:1), EC 2.7.8.5
   Glycerol-3-phosphate + CDP-1,2-dihexadec-9-enoylglycerol <=> Phosphatidylglycerophosphate dihexadec-9-enoyl + CMP  (cytosol)
   Genes: WP_087238967.1 or WP_087238995.1

73. Lysophospholipase L2 (2-acylglycerophosphoethanolamine, n-C14:0), EC 3.1.1.5
   2-Acyl-sn-glycero-3-phosphoethanolamine tetradecanoyl + H2O <=> Myristic acid + H+ + Glycerophosphoethanolamine  (cytosol)
   Genes: WP_162611424.1

74. Lysophospholipase L2 (2-acylglycerophosphoethanolamine, n-C18:1), EC 3.1.1.5
   2-Acyl-sn-glycero-3-phosphoethanolamine octadec-11-enoyl + H2O <=> H+ + Glycerophosphoethanolamine + octadecenoate  (cytosol)
   Genes: WP_162611424.1

75. Lysophospholipase L2 (2-acylglycerophosphoethanolamine, n-C18:0), EC 3.1.1.5
   2-Acyl-sn-glycero-3-phosphoethanolamine (n-C18:0) + H2O <=> H+ + Glycerophosphoethanolamine + ocdca  (cytosol)
   Genes: WP_162611424.1

76. Lysophospholipase L1 (2-acylglycerophosphoethanolamine, n-C14:0) (periplasm), EC 3.1.1.5
   1-Acyl-sn-glycero-3-phosphoethanolamine tetradecanoyl + H2O <=> H+ + Glycerophosphoethanolamine + Myristic acid  (cytosol)
   Genes: WP_162611424.1

77. Lysophospholipase L1 (2-acylglycerophosphoethanolamine, n-C12:0) (periplasm), EC 3.1.1.5
   1-Acyl-sn-glycero-3-phosphoethanolamine dodecanoyl + H2O <=> H+ + Glycerophosphoethanolamine + ddca  (cytosol)
   Genes: WP_162611424.1

78. Lysophospholipase L1 (2-acylglycerophosphoethanolamine, n-C16:0) (periplasm), EC 3.1.1.5
   1-Acyl-sn-glycero-3-phosphoethanolamine hexadecanoyl + H2O <=> H+ + Palmitate + Glycerophosphoethanolamine  (cytosol)
   Genes: WP_162611424.1

79. Lysophospholipase L1 (2-acylglycerophosphoglycerol, n-C16:0) (periplasm), EC 3.1.1.5
   1-Acyl-sn-glycero-3-phosphoglycerol hexadecanoyl + H2O <=> H+ + Palmitate + Glycerophosphoglycerol  (cytosol)
   Genes: WP_162611424.1

80. Lysophospholipase L2 (2-acylglycerophosphoglycerol, n-C16:0), EC 3.1.1.5
   2-Acyl-sn-glycero-3-phosphoglycerol hexadecanoyl + H2O <=> H+ + Palmitate + Glycerophosphoglycerol  (cytosol)
   Genes: WP_162611424.1

81. Glycerophosphodiester phosphodiesterase (Glycerophosphoglycerol), EC 3.1.4.46
   Glycerophosphoglycerol + H2O => Glycerol + H+ + Glycerol-3-phosphate  (cytosol)
   Genes: WP_242969487.1

82. Lysophospholipase L1 (2-acylglycerophosphoglycerol, n-C16:1) (periplasm), EC 3.1.1.5
   1-Acyl-sn-glycero-3-phosphoglycerol hexadec-9-enoyl + H2O <=> H+ + Glycerophosphoglycerol + hexadecenoate  (cytosol)
   Genes: WP_162611424.1

83. Lysophospholipase L2 (2-acylglycerophosphoglycerol, n-C12:0), EC 3.1.1.5
   2-Acyl-sn-glycero-3-phosphoglycerol dodecanoyl + H2O <=> H+ + ddca + Glycerophosphoglycerol  (cytosol)
   Genes: WP_162611424.1

84. Lysophospholipase L1 (2-acylglycerophosphoglycerol, n-C12:0) (periplasm), EC 3.1.1.5
   1-Acyl-sn-glycero-3-phosphoglycerol dodecanoyl + H2O <=> H+ + ddca + Glycerophosphoglycerol  (cytosol)
   Genes: WP_162611424.1

85. Lysophospholipase L1 (2-acylglycerophosphoglycerol, n-C18:0) (periplasm), EC 3.1.1.5
   1-Acyl-sn-glycero-3-phosphoglycerol octadecanoyl + H2O <=> H+ + ocdca + Glycerophosphoglycerol  (cytosol)
   Genes: WP_162611424.1

86. Lysophospholipase L2 (2-acylglycerophosphoglycerol, n-C18:0), EC 3.1.1.5
   2-Acyl-sn-glycero-3-phosphoglycerol octadecanoyl + H2O <=> H+ + ocdca + Glycerophosphoglycerol  (cytosol)
   Genes: WP_162611424.1

87. Lysophospholipase L1 (2-acylglycerophosphoglycerol, n-C14:1) (periplasm), EC 3.1.1.5
   1-Acyl-sn-glycero-3-phosphoglycerol tetradec-7-enoyl + H2O <=> H+ + Glycerophosphoglycerol + tetradecenoate  (cytosol)
   Genes: WP_162611424.1

88. Lysophospholipase L2 (2-acylglycerophosphoglycerol, n-C14:0), EC 3.1.1.5
   2-Acyl-sn-glycero-3-phosphoglycerol tetradecanoyl + H2O <=> H+ + Glycerophosphoglycerol + Myristic acid  (cytosol)
   Genes: WP_162611424.1

89. Lysophospholipase L2 (2-acylglycerophosphoglycerol, n-C18:1), EC 3.1.1.5
   2-Acyl-sn-glycero-3-phosphoglycerol octadec-11-enoyl + H2O <=> H+ + Glycerophosphoglycerol + octadecenoate  (cytosol)
   Genes: WP_162611424.1

90. Lysophospholipase L1 (2-acylglycerophosphoglycerol, n-C14:0) (periplasm), EC 3.1.1.5
   1-Acyl-sn-glycero-3-phosphoglycerol tetradecanoyl + H2O <=> H+ + Glycerophosphoglycerol + Myristic acid  (cytosol)
   Genes: WP_162611424.1

91. Lysophospholipase L1 (2-acylglycerophosphoglycerol, n-C18:1) (periplasm), EC 3.1.1.5
   1-Acyl-sn-glycero-3-phosphoglycerol octadec-11-enoyl + H2O <=> H+ + Glycerophosphoglycerol + octadecenoate  (cytosol)
   Genes: WP_162611424.1

92. Lysophospholipase L2 (2-acylglycerophosphoglycerol, n-C16:1), EC 3.1.1.5
   2-Acyl-sn-glycero-3-phosphoglycerol hexadec-9-enoyl + H2O <=> H+ + Glycerophosphoglycerol + hexadecenoate  (cytosol)
   Genes: WP_162611424.1

93. Lysophospholipase L2 (2-acylglycerophosphoethanolamine, n-C16:1), EC 3.1.1.5
   2-Acyl-sn-glycero-3-phosphoethanolamine hexadec-9-enoyl + H2O <=> H+ + Glycerophosphoethanolamine + hexadecenoate  (cytosol)
   Genes: WP_162611424.1

94. Lysophospholipase L1 (2-acylglycerophosphoethanolamine, n-C14:1) (periplasm), EC 3.1.1.5
   1-Acyl-sn-glycero-3-phosphoethanolamine tetradec-7-enoyl + H2O <=> H+ + Glycerophosphoethanolamine + tetradecenoate  (cytosol)
   Genes: WP_162611424.1

95. CDP-diacylglycerol synthetase (n-C12:0), EC 2.7.7.41
   CTP + 1,2-didodecanoyl-sn-glycerol 3-phosphate => CDP-1,2-didodecanoylglycerol + PPi + H+  (cytosol)
   Genes: WP_242969368.1

96. CDP-diacylglycerol synthetase (n-C16:1), EC 2.7.7.41
   1,2-dihexadec-9-enoyl-sn-glycerol 3-phosphate + CTP => CDP-1,2-dihexadec-9-enoylglycerol + PPi + H+  (cytosol)
   Genes: WP_242969368.1

97. anteisopentadecanoyl-UDP-glucosyltransferase (monoglucosyl)
   1,2-Dianteisopentadecanoyl-sn-glycerol + UDP-glucose <=> UDP + Monoglucosyl-1,2 dianteisopentadecanoylglycerol  (cytosol)
   Genes: WP_087240064.1

98. anteisopentadecanoyl-UDP-glucosyltransferase (diglucosyl)
   UDP-glucose + Monoglucosyl-1,2 dianteisopentadecanoylglycerol <=> Diglucosyl-1,2 dianteisopentadecanoylglycerol + UDP  (cytosol)
   Genes: WP_087240064.1

99. 1-tetradecanoyl-sn-glycerol 3-phosphate O-acyltransferase (n-C14:0), EC 2.3.1.51
   Myristoyl-ACP + 1-tetradecanoyl-sn-glycerol 3-phosphate + H+ => ACP + 1,2-ditetradecanoyl-sn-glycerol 3-phosphate  (cytosol)
   Genes: WP_087237801.1 or WP_087237799.1

100. CDP-diacylglycerol synthetase (n-C14:0), EC 2.7.7.41
   CTP + 1,2-ditetradecanoyl-sn-glycerol 3-phosphate => PPi + H+ + CDP-1,2-ditetradecanoylglycerol  (cytosol)
   Genes: WP_242969368.1

101. Lactose galactohydrolase, EC 3.2.1.108, 3.2.1.23
   LACT + H2O <=> D-Glucose + Galactose  (cytosol)
   Genes: WP_087240809.1 or WP_162611363.1 or WP_087237888.1 or WP_087241159.1 or WP_087237926.1 or WP_162611432.1

102. Maltodextrin glucosidase (maltotetraose)
   H2O + Maltotetraose <=> D-Glucose + Amylotriose  (cytosol)
   Genes: WP_087238725.1

103. Maltodextrin glucosidase (maltoheptaose)
   Maltoheptaose + H2O <=> D-Glucose + Maltohexaose  (cytosol)
   Genes: WP_087238725.1

104. Amylomaltase (maltohexaose), EC 2.4.1.25
   Maltose + Maltohexaose <=> D-Glucose + Maltoheptaose  (cytosol)
   Genes: WP_087239538.1

105. Maltodextrin phosphorylase (maltohexaose)
   Phosphate + Maltohexaose <=> Glucose-1-phosphate + Maltopentaose  (cytosol)
   Genes: WP_087239540.1 or WP_206424059.1

106. Maltodextrin phosphorylase (maltopentaose)
   Maltopentaose + Phosphate <=> Glucose-1-phosphate + Maltotetraose  (cytosol)
   Genes: WP_087239540.1 or WP_206424059.1

107. 1,4-alpha-glucan-branching enzyme
   Phosphate + Glycogen <=> Glucose-1-phosphate + glycogen(n-1)  (cytosol)
   Genes: WP_087239540.1 or WP_206424059.1

108. glycogen synthase (ADPGlc), EC 2.4.1.21
   glycogen(n-1) + ADPglucose <=> Glycogen + ADP  (cytosol)
   Genes: WP_242969456.1 or WP_087239679.1

109. isoheptadecanoyl-1-acylglycerol-3-phosphate O-acyltransferase, EC 2.3.1.51
   fa11coa + 1-isoheptadecanoyl-sn-glycerol 3-phosphate => 1,2-diisoheptadecanoyl-sn-glycerol 3-phosphate + CoA + H+  (cytosol)
   Genes: WP_087237801.1 or WP_087237799.1

110. isoheptadecanoyl-phosphatidate cytidylyltransferase, EC 2.7.7.41
   CTP + 1,2-diisoheptadecanoyl-sn-glycerol 3-phosphate => PPi + H+ + CDP-1,2-diisoheptadecanoylglycerol  (cytosol)
   Genes: WP_242969368.1

111. NADH dehydrogenase (menaquinone-8 & 0 protons), EC 1.6.5.3
   Menaquinone 8 + NADH + H+ => Menaquinol 8 + NAD  (cytosol)
   Genes: WP_087237916.1

112. quinone reductase, EC 1.6.5.2, 1.6.5.3
   2-Demethylmenaquinone 8 + NADH + H+ => 2-Demethylmenaquinol 8 + NAD  (cytosol)
   Genes: WP_087237916.1

113. 13-methyl-3-oxo-tetra-decanoyl-ACP:NADP+ oxidoreductase, EC 1.1.1.0
   13-methyl-3-oxo-tetra-decanoyl-ACP + NADPH + H+ <=> 13-methyl-3-hydroxy-tetra-decanoyl-ACP + NADP  (cytosol)
   Genes: WP_087241237.1

114. 13-methyl-3-hydroxy-tetra-decanoyl-ACP hydro-lyase, EC 4.2.1.0
   13-methyl-3-hydroxy-tetra-decanoyl-ACP <=> 13-methyl-trans-tetra-dec-2-enoyl-ACP + H2O  (cytosol)
   Genes: WP_087240770.1

115. anteisoheptadecanoyl-UDP-glucosyltransferase (monoglucosyl)
   1,2-Dianteisoheptadecanoyl-sn-glycerol + UDP-glucose <=> Monoglucosyl-1,2 dianteisoheptadecanoylglycerol + UDP  (cytosol)
   Genes: WP_087240064.1

116. anteisoheptadecanoyl-UDP-glucosyltransferase (diglucosyl)
   UDP-glucose + Monoglucosyl-1,2 dianteisoheptadecanoylglycerol <=> Diglucosyl-1,2 dianteisoheptadecanoylglycerol + UDP  (cytosol)
   Genes: WP_087240064.1

117. 8-methyl-3-oxo-nonanoyl-ACP:NADP+ oxidoreductase, EC 1.1.1.0
   8-methyl-3-oxo-nonanoyl-ACP + NADPH + H+ <=> 8-methyl-3-hydroxy-nonanoyl-ACP + NADP  (cytosol)
   Genes: WP_087241237.1

118. NAD kinase (dTTP), EC 2.7.1.23
   TTP + NAD => dTDP + NADP + H+  (cytosol)
   Genes: WP_087241723.1

119. methionyl aminopeptidase
   gly-pro-L + H2O => Glycine + L-Proline  (cytosol)
   Genes: WP_087238177.1 or WP_087237127.1 or WP_162611315.1 or WP_087240904.1